AGORA2 Streptococcus agalactiae BSU442: Nucleotide interconversion
Organism: Streptococcus agalactiae BSU442
71 reactions and 50 genes.

- 2,3-cyclic UMP(1-) + H2O -> 3-UMP(2-) + H+ in the cytosol. 2,3-Cyclic UMP 3-nucleotidohydrolase (EC 3.1.4.16), encoded by WP_000033916.1 or SAG0097_RS111720.
- 2,3-Cyclic CMP + H2O -> 3-cmp + H+ in the cytosol. 2,3-Cyclic CMP 3-nucleotidohydrolase (EC 3.1.4.16), encoded by SAG0097_RS111720 or WP_000033916.1.
- 2,3-Cyclic AMP + H2O -> 3-AMP(2-) + H+ in the cytosol. 2,3-Cyclic AMP 3-nucleotidohydrolase (EC 3.1.4.16), encoded by WP_000033916.1 or SAG0097_RS111720.
- 2,3-Cyclic GMP + H2O -> 3-GMP + H+ in the cytosol. 2,3-Cyclic GMP 3-nucleotidohydrolase (EC 3.1.4.16), encoded by SAG0097_RS111720 or WP_000033916.1.
- AMP + ATP <-> 2 ADP in the cytosol. Adenylate Kinase (EC 2.7.4.3), encoded by 1154826.3.1319_17.peg.
- AMP + GTP <-> ADP + GDP in the cytosol. Adentylate Kinase (GTP) (EC 2.7.4.10, 2.7.4.4), encoded by 1154826.3.1319_17.peg.
- ATP -> 3,5-cyclic AMP(1-) + Diphosphate in the cytosol. Adenylate Cyclase (EC 4.6.1.1), encoded by (WP_000149079.1 or SAG0097_RS119530) or (WP_000149079.1 or SAG0097_RS119530).
- ADPribose + H2O -> AMP + 2 H+ + alpha-D-Ribose 5-phosphate in the cytosol. ADPribose Diphosphatase (EC 3.6.1.13), encoded by SAG0097_RS118230 or QOR44_RS07540.
- H2O + adenosine 3,5-bismonophosphate(4-) -> AMP + phosphate in the cytosol. 3, 5-Bisphosphate Nucleotidase (EC 3.1.3.7, 3.1.3.97), no gene assigned.
- ATP + Cytidine -> ADP + CMP + H+ in the cytosol. ATPcytidine 5-Phosphotransferase (EC 2.7.1.213, 2.7.1.48), encoded by SAG0097_RS120230 or udk.
- Cytidine + GTP -> CMP + GDP + H+ in the cytosol. cytidine kinase (GTP) (EC 2.7.1.213, 2.7.1.48), encoded by SAG0097_RS120230 or udk.
- ATP + CMP <-> ADP + CDP in the cytosol. Cytidylate Kinase (CMP) (EC 2.7.4.14, 2.7.4.25), encoded by WP_001084715.1 or SAG0097_RS113290.
- AMP + CTP <-> ADP + CDP in the cytosol. adenylate kinase (CTP), encoded by 1154826.3.1319_17.peg.
- ATP + CDP <-> ADP + CTP in the cytosol. Nucleoside-Diphosphate Kinase (ATP:CDP) (EC 2.7.4.6), encoded by SAG0097_RS121275 or ndk.
- CTP + Reduced thioredoxin -> dCTP + H2O + Oxidized thioredoxin in the cytosol. ribonucleoside-triphosphate reductase (CTP) (EC 1.17.4.2), encoded by SAG0097_RS113660.
- AMP + dCTP <-> ADP + dCDP in the cytosol. adenylate kinase (dCTP), encoded by 1154826.3.1319_17.peg.
- ATP + dCMP <-> ADP + dCDP in the cytosol. Cytidylate Kinase (dCMP) (EC 2.7.4.13, 2.7.4.14, 2.7.4.25), encoded by SAG0097_RS113290 or WP_001084715.1.
- ATP + dCDP <-> ADP + dCTP in the cytosol. Nucleoside-Diphosphate Kinase (ATP:dCDP) (EC 2.7.4.6), encoded by SAG0097_RS121275 or ndk.
- CDP + Reduced thioredoxin -> dCDP + H2O + Oxidized thioredoxin in the cytosol. Ribonucleoside-Diphosphate Reductase (CDP) (EC 1.17.4.1), encoded by (SAG0097_RS116575 or SAG0097_RS117520) and (SAG0097_RS117530 or SAG0097_RS116570) and (SAG0097_RS117525 or SAG0097_RS111715).
- ATP + Deoxyuridine -> ADP + dUMP + H+ in the cytosol. Deoxyuridine Kinase (ATP:Deoxyuridine) (EC 2.7.1.145, 2.7.1.21), encoded by SAG0097_RS120570 or QOR44_RS05390.
- dUMP + 5,10-Methylenetetrahydrofolate -> 7,8-Dihydrofolate + dTMP in the cytosol. Thymidylate Synthase (EC 2.1.1.45), encoded by 1154826.3.1900_20.peg.
- ATP + dTMP -> ADP + dTDP in the cytosol. DTMP Kinase (EC 2.7.4.12, 2.7.4.13, 2.7.4.9), encoded by WP_000715592.1 or SAG0097_RS115695.
- AMP + dTTP <-> ADP + dTDP in the cytosol. adenylate kinase (dTTP), encoded by 1154826.3.1319_17.peg.
- ATP + dTDP <-> ADP + dTTP in the cytosol. Nucleoside-Diphosphate Kinase (ATP:dTDP) (EC 2.7.4.6), encoded by SAG0097_RS121275 or ndk.
- ATP + dUMP <-> ADP + dUDP in the cytosol. ATP:dUMP Phosphotransferase (EC 3.2.1.18), encoded by gmk or SAG0097_RS119955.
- AMP + dUTP <-> ADP + dUDP in the cytosol. adenylate kinase (dUTP), encoded by 1154826.3.1319_17.peg.
- ATP + dUDP <-> ADP + dUTP in the cytosol. Nucleoside-Diphosphate Kinase (ATP:dUDP) (EC 2.7.4.6), encoded by SAG0097_RS121275 or ndk.
- Deoxyuridine + phosphate <-> 2-Deoxy-D-ribose 1-phosphate + uracil in the cytosol. Deoxyuridine Phosphorylase (EC 2.4.2.1, 2.4.2.2, 2.4.2.3, 2.4.2.4), encoded by (SAG0097_RS117430 or SAG0097_RS117440) or (WP_000173383.1 or deoD).
- H2O + Inosine -> Hypoxanthine + D-ribose in the cytosol. Inosine hydrolase (EC 3.2.2.8), encoded by WP_001114604.1.
- ATP + GDP <-> ADP + GTP in the cytosol. Nucleoside-Diphosphate Kinase (ATP:GDP) (EC 2.7.4.6), encoded by SAG0097_RS121275 or ndk.
- ATP + dIDP <-> ADP + dITP(4-) in the cytosol. Nucleoside-Diphosphate Kinase (ATP:DIDP) (EC 2.7.4.6), encoded by ndk.
- ATP + UDP <-> ADP + UTP in the cytosol. Nucleoside-Diphosphate Kinase (ATP:UDP) (EC 2.7.4.6), encoded by 1154826.3.58_16.peg.
- ATP + Ammonium + UTP -> ADP + CTP + 2 H+ + phosphate in the cytosol. CTP Synthase (NH3) (EC 6.3.4.2), encoded by SAG0097_RS113935 or (WP_000514047.1 or SAG0097_RS113845).
- Cytidine + UTP -> CMP + H+ + UDP in the cytosol. UTPcytidine 5-phosphotransferase (EC 2.7.1.48), encoded by SAG0097_RS120230 or udk.
- Reduced thioredoxin + UTP -> dUTP + H2O + Oxidized thioredoxin in the cytosol. ribonucleoside-triphosphate reductase (UTP) (EC 1.17.4.2), encoded by SAG0097_RS113660.
- AMP + UTP <-> ADP + UDP in the cytosol. Uridine triphosphate:AMP phosphotransferase (EC 2.7.4.10), encoded by 1154826.3.1319_17.peg.
- ATP + Nucleoside phosphate <-> ADP + Nucleoside diphosphate in the cytosol. ATP:nucleoside-phosphate phosphotransferase, encoded by gmk or SAG0097_RS119955.
- AMP + H2O -> Adenosine + phosphate in the cytosol. 5-Nucleotidase (AMP) (EC 3.1.3.5), encoded by SAG0097_RS112330.
- Adenosine + ATP -> ADP + AMP + H+ in the cytosol. Adenosine Kinase (EC 2.7.1.20, 2.7.1.74), encoded by coaE or SAG0097_RS118430.
- Adenosine + phosphate <-> Adenine + alpha-D-Ribose 1-phosphate in the cytosol. Purine-Nucleoside Phosphorylase (Adenosine) (EC 2.4.2.1), encoded by (SAG0097_RS117430 or SAG0097_RS117440) or (WP_000173383.1 or deoD).
- phosphate + xanthosine <-> alpha-D-Ribose 1-phosphate + Xanthine in the cytosol. Purine-Nucleoside Phosphorylase (Xanthosine) (EC 2.4.2.-, 2.4.2.1), encoded by (SAG0097_RS117440 or SAG0097_RS117430) or (WP_000173383.1 or deoD).
- ADP + Reduced thioredoxin -> dADP + H2O + Oxidized thioredoxin in the cytosol. Ribonucleoside-Diphosphate Reductase (ADP) (EC 1.17.4.1), encoded by (SAG0097_RS111715 or SAG0097_RS117525) and (SAG0097_RS116570 or SAG0097_RS117530) and (SAG0097_RS116575 or SAG0097_RS117520).
- AMP + dATP <-> ADP + dADP in the cytosol. adenylate kinase (dATP), encoded by 1154826.3.1319_17.peg.
- dATP + GMP <-> dADP + GDP in the cytosol. guanylate kinase (GMPdATP) (EC 2.7.4.8), encoded by gmk or SAG0097_RS119955.
- ATP + dADP <-> ADP + dATP in the cytosol. Nucleoside-Diphosphate Kinase (ATP:dADP) (EC 2.7.4.6), encoded by SAG0097_RS121275 or ndk.
- ATP + dAMP(2-) <-> ADP + dADP in the cytosol. ATP:AMP Phosphotransferase Ec:2.7.4.11, encoded by SAG0097_RS115075 or WP_001050420.1.
- GDP + Reduced thioredoxin -> dGDP + H2O + Oxidized thioredoxin in the cytosol. Ribonucleoside-Diphosphate Reductase (GDP) (EC 1.17.4.1), encoded by (SAG0097_RS116570 or SAG0097_RS117530) and (SAG0097_RS111715 or SAG0097_RS117525) and (SAG0097_RS117520 or SAG0097_RS116575).
- AMP + dGTP <-> ADP + dGDP in the cytosol. adenylate kinase (dGTP), encoded by 1154826.3.1319_17.peg.
- ATP + dGMP <-> ADP + dGDP in the cytosol. Deoxyguanylate Kinase (dGMP:ATP) (EC 2.7.4.12, 2.7.4.13, 2.7.4.8), encoded by (gmk or SAG0097_RS119955) or (SAG0097_RS119955 or gmk).
- ATP + dGDP <-> ADP + dGTP in the cytosol. Nucleoside-Diphosphate Kinase (ATP:dGDP) (EC 2.7.4.6), encoded by SAG0097_RS121275 or ndk.
- dGTP + H2O -> Deoxyguanosine + triphosphate(5-) in the cytosol. Nucleoside triphosphate tripolyhydrolase (EC 3.1.5.1), encoded by SAG0097_RS121135.
- ATP + Deoxyguanosine -> ADP + dGMP + H+ in the cytosol. ATP:Deoxyguanosine 5-Phosphotransferase (EC 2.7.1.113), encoded by (SAG0097_RS118710 and (SAG0097_RS118710 or QOR44_RS08895)) or SAG0097_RS118710.
- dGMP + H2O -> Deoxyguanosine + phosphate in the cytosol. 5-Nucleotidase (dGMP) (EC 3.1.3.5, 3.1.3.89), encoded by SAG0097_RS112330.
- AMP + triphosphate(5-) <-> ADP + Diphosphate in the cytosol. adenylate kinase (Inorganic triphosphate) (EC 2.7.4.3), encoded by SAG0097_RS115075 or WP_001050420.1.
- Reduced thioredoxin + UDP -> dUDP + H2O + Oxidized thioredoxin in the cytosol. Ribonucleoside-Diphosphate Reductase (UDP) (EC 1.17.4.1), encoded by (SAG0097_RS116570 or SAG0097_RS117530) and (SAG0097_RS111715 or SAG0097_RS117525) and (SAG0097_RS116575 or SAG0097_RS117520).
- ATP + Reduced thioredoxin -> dATP + H2O + Oxidized thioredoxin in the cytosol. ribonucleoside-triphosphate reductase (ATP) (EC 1.17.4.2), encoded by SAG0097_RS113660.
- GTP + Reduced thioredoxin -> dGTP + H2O + Oxidized thioredoxin in the cytosol. ribonucleoside-triphosphate reductase (GTP) (EC 1.17.4.2), encoded by SAG0097_RS113660.
- ATP + Thymidine -> ADP + dTMP + H+ in the cytosol. Thymidine Kinase (ATP:Thymidine) (EC 2.7.1.145, 2.7.1.21), encoded by QOR44_RS05390 or SAG0097_RS120570.
- ATP + UMP <-> ADP + UDP in the cytosol. UMP Kinase (EC 2.7.4.14, 2.7.4.22, 2.7.4.4), encoded by (WP_001050420.1 or SAG0097_RS115075) or (gmk or SAG0097_RS119955).
- L-aspartate + GTP + IMP -> N6-(1,2-Dicarboxyethyl)-AMP + GDP + 2 H+ + phosphate in the cytosol. Adenylosuccinate Synthase (EC 6.3.4.4), encoded by 1154826.3.583.peg.
- Cytidine + ITP(3-) -> CMP + H+ + IDP(3-) in the cytosol. ITPcytidine 5-phosphotransferase (EC 2.7.4.14), encoded by SAG0097_RS113290 or WP_001084715.1.
- ATP + IDP(3-) <-> ADP + ITP(3-) in the cytosol. Nucleoside-Diphosphate Kinase (ATP:IDP) (EC 2.7.4.6), encoded by SAG0097_RS121275 or ndk.
- 2-deoxyadenosine + H2O + H+ -> Deoxyinosine + Ammonium in the cytosol. Deoxyadenosine Deaminase (EC 3.5.4.4), encoded by SAG0097_RS112045 or WP_000189636.1.
- ATP + 2-deoxyadenosine -> ADP + dAMP(2-) + H+ in the cytosol. Deoxyadenosine Kinase (EC 2.7.1.145, 2.7.1.74, 2.7.1.76), encoded by SAG0097_RS118710 and (QOR44_RS08895 or SAG0097_RS118710).
- dAMP(2-) + H2O -> 2-deoxyadenosine + phosphate in the cytosol. 5-Nucleotidase (dAMP) (EC 3.1.3.5, 3.1.3.89), encoded by SAG0097_RS112330.
- ATP + GMP <-> ADP + GDP in the cytosol. Guanylate Kinase (GMP:ATP) (EC 2.7.4.8), encoded by (SAG0097_RS119955 or gmk) or (SAG0097_RS119955 or gmk).
- GMP + 2 H+ + NADPH -> IMP + NADP+ + Ammonium in the cytosol. GMP Reductase (EC 1.7.1.7), encoded by 1154826.3.405.peg.
- H2O + IMP + NAD+ -> H+ + NADH + Xanthosine 5-phosphate in the cytosol. IMP Dehydrogenase (EC 1.1.1.205), encoded by 1154826.3.1807_19.peg.
- ATP + L-glutamine + H2O + Xanthosine 5-phosphate -> AMP + L-glutamate + GMP + 2 H+ + Diphosphate in the cytosol. GMP Synthase (EC 6.3.5.2), encoded by 1154826.3.222_17.peg.
- GMP + H2O -> Guanosine + phosphate in the cytosol. 5-Nucleotidase (GMP) (EC 3.1.3.5), encoded by SAG0097_RS112330.
- H2O + Xanthosine 5-phosphate -> phosphate + xanthosine in the cytosol. 5-Nucleotidase (XMP) (EC 3.1.3.5), encoded by SAG0097_RS112330.